One subsystem of AGORA2 Bifidobacterium animalis subsp lactis HN019, a genome-scale metabolic model of Bifidobacterium animalis subsp lactis HN019, version 2.01: 12 reactions and 15 genes.

1. Lysine biosynthesis AAA pathway 2/AcetylCoA to Lysine
   N2-Acetyl-L-aminoadipyl-delta-phosphate + NADPH => N2-Acetyl-L-aminoadipate semialdehyde + NADP+ + phosphate  (cytosol)
   Genes: WP_004218522.1 or BIFLAC_RS05060

2. N2-(D-1-carboxylethyl)-L-lysine:NADP+ oxidoreductase (L-lysine-forming)
   H2O + Lysopine + NADP+ <=> H+ + L-lysine + NADPH + Pyruvate  (cytosol)
   Genes: BIFLAC_RS00380 or WP_004217670.1

3. 4-hydroxy-tetrahydrodipicolinate synthase
   L-Aspartate 4-semialdehyde + Pyruvate <=> 4-hydroxy-tetrahydrodipicolinate + H2O + H+  (cytosol)
   Genes: 486409.3.779.peg

4. 4-hydroxy-tetrahydrodipicolinate reductase
   4-hydroxy-tetrahydrodipicolinate + H+ + NADH <=> H2O + NAD+ + 2,3,4,5-Tetrahydrodipicolinate  (cytosol)
   Genes: 486409.3.780.peg

5. 2,3,4,5-Tetrahydrodipicolinate:NAD+ oxidoreductase
   NAD+ + 2,3,4,5-Tetrahydrodipicolinate <=> 2,3-Dihydrodipicolinate + H+ + NADH  (cytosol)
   Genes: WP_004217579.1

6. dihydrodipicolinate reductase (NADPH), EC 1.3.1.26
   2,3-Dihydrodipicolinate + H+ + NADPH => NADP+ + 2,3,4,5-Tetrahydrodipicolinate  (cytosol)
   Genes: WP_004217579.1

7. tetrahydrodipicolinate succinylase, EC 2.3.1.117
   H2O + Succinyl-CoA + 2,3,4,5-Tetrahydrodipicolinate => CoA + N-Succinyl-2-L-amino-6-oxoheptanedioate  (cytosol)
   Genes: 486409.3.1178.peg

8. succinyldiaminopimelate transaminase, EC 2.6.1.17
   2-Oxoglutarate + N-Succinyl-LL-2,6-diaminoheptanedioate <=> L-glutamate + N-Succinyl-2-L-amino-6-oxoheptanedioate  (cytosol)
   Genes: 486409.3.595_10.peg

9. N-acetyl-L,L-diaminopimelate deacetylase, EC 3.5.1.47
   H2O + N6-Acetyl-LL-2,6-diaminoheptanedioate <=> LL-2,6-Diaminoheptanedioate + Acetate  (cytosol)
   Genes: 486409.3.1026_17.peg

10. diaminopimelate epimerase, EC 5.1.1.7
   LL-2,6-Diaminoheptanedioate <=> meso-2,6-Diaminoheptanedioate  (cytosol)
   Genes: WP_012619846.1 or BIFLAC_RS05145

11. diaminopimelate decarboxylase, EC 4.1.1.20
   meso-2,6-Diaminoheptanedioate + H+ => CO2 + L-lysine  (cytosol)
   Genes: BIFLAC_RS07335 or WP_004219199.1

12. succinyl-diaminopimelate desuccinylase, EC 3.5.1.18
   H2O + N-Succinyl-LL-2,6-diaminoheptanedioate => LL-2,6-Diaminoheptanedioate + Succinate  (cytosol)
   Genes: 486409.3.525.peg

Genes: 486409.3.780.peg, 486409.3.779.peg, WP_004218522.1, BIFLAC_RS05060, BIFLAC_RS00380, WP_004217670.1, 486409.3.1026_17.peg, BIFLAC_RS07335, WP_004219199.1, WP_012619846.1, BIFLAC_RS05145, WP_004217579.1, 486409.3.525.peg, 486409.3.595_10.peg, 486409.3.1178.peg

Subsystem: Lysine metabolism